Atrazine degradation in Lacticaseibacillus rhamnosus
Subsystem of Lactobacillus rhamnosus strain Lr140 (Tjmoutinho/Lactobacillus), a genome-scale metabolic model of Lacticaseibacillus rhamnosus. It holds 4 reactions and 2 genes.
The model file names no subsystems; reactions are grouped by the subsystem or pathway that their identifiers have in BiGG, VMH, KEGG or MetaCyc, so a group may be only a fragment of its pathway.

reaction | equation | compartment | EC | gene rule | PMID
rxn04779 | H2O + H+ + Cyromazine ⇌ NH3 + N-Cyclopropylammeline | cytosol | 3.5.4.- | 47715__SBML_DOT\SBML_DOT__peg_._125 | -
rxn04780 | H2O + H+ + N-Cyclopropylammeline ⇌ NH3 + N-Cyclopropylammelide | cytosol | 3.5.4.- | 47715__SBML_DOT\SBML_DOT__peg_._125 | -
rxn04781 | H2O + H+ + N-Cyclopropylammelide ⇌ Cyanuric acid + Cyclopropylamine | cytosol | 3.5.4.- | 47715__SBML_DOT\SBML_DOT__peg_._125 | -
biuret amidohydrolase | H2O + Biuret ⇌ NH3 + Allophanate | cytosol | 3.5.1.84 | 47715__SBML_DOT\SBML_DOT__peg_._3604 | -